De Novo Triacylglycerol Biosynthesis TG(i-22:0/i-18:0/i-19:0) (SMP0042300, PW043204)

Organism: Homo sapiens
Category: Metabolic

Description:
A triglyceride (TG, triacylglycerol, TAG, or triacylglyceride) is an ester derived from glycerol and three fatty acids. Triglycerides are the main constituents of body fat in humans and other animals, as well as vegetable fat. They are also present in the blood to enable the bidirectional transference of adipose fat and blood glucose from the liver, and are a major component of human skin oils. (Wikipedia) De novo biosynthesis of triglycerides is also known as the phosphatidic acid pathway, and it is mainly associated with the liver and adipose tissue. All membrane-localized enzymes are coloured dark green in the image. First, dihydroxyacetone phosphate (or glycerone phosphate) from glycolysis is used by the cytosolic enzyme glycerol-3-phosphate dehydrogenase [NAD(+)] to synthesize sn-glycerol 3-phosphate. Second, the mitochondrial outer membrane enzyme glycerol-3-phosphate acyltransferase esterifies an acyl-group to the sn-1 position of sn-glycerol 3-phosphate to form 1-acyl-sn-glycerol 3-phosphate (lysophosphatidic acid or LPA). The next three steps are localized to the endoplasmic reticulum membrane. The enzyme 1-acyl-sn-glycerol-3-phosphate acyltransferase converts LPA into phosphatidic acid (1,2-diacyl-sn-glycerol 3-phosphate) by esterifying an acyl-group to the sn-2 position of the glycerol backbone. Next, magnesium-dependent phosphatidate phosphatase catalyzes the conversion of phosphatidic acid into diacylglycerol. Last, the enzyme diacylglycerol O-acyltransferase synthesizes triacylglycerol from diacylglycerol and a fatty acyl-CoA.

Reactions:
1. NADH + Dihydroxyacetone phosphate + Hydrogen Ion => NAD + Glycerol 3-phosphate; catalysed by Glycerol-3-phosphate dehydrogenase [NAD(+)], cytoplasmic (GPD1)
2. Isodocosanoyl-CoA + Glycerol 3-phosphate => Coenzyme A + LPA(i-22:0/0:0); catalysed by Glycerol-3-phosphate acyltransferase 1, mitochondrial (GPAM)
3. LPA(i-22:0/0:0) + Isooctadecanoyl-CoA => Coenzyme A + PA(i-22:0/i-18:0); catalysed by 1-acyl-sn-glycerol-3-phosphate acyltransferase alpha (AGPAT1)
4. PA(i-22:0/i-18:0) + Water => DG(i-22:0/i-18:0/0:0) + Phosphate; catalysed by Phosphatidate phosphatase LPIN1 (LPIN1)
5. Isononadecanoyl-CoA + DG(i-22:0/i-18:0/0:0) => TG(i-22:0/i-18:0/i-19:0) + Coenzyme A; catalysed by Diacylglycerol O-acyltransferase 1 (DGAT1)

Linked pathways:
Glycolysis via Dihydroxyacetone phosphate

Proteins:
Glycerol-3-phosphate acyltransferase 1, mitochondrial (GPAM, Q9HCL2); Glycerol-3-phosphate dehydrogenase [NAD(+)], cytoplasmic (GPD1, P21695); 1-acyl-sn-glycerol-3-phosphate acyltransferase alpha (AGPAT1, Q99943); Diacylglycerol O-acyltransferase 1 (DGAT1, O75907); Phosphatidate phosphatase LPIN1 (LPIN1, Q14693)

Metabolites:
Coenzyme A; DG(i-22:0/i-18:0/0:0); Dihydroxyacetone phosphate; Glycerol 3-phosphate; Hydrogen Ion; Isodocosanoyl-CoA; Isononadecanoyl-CoA; Isooctadecanoyl-CoA; LPA(i-22:0/0:0); NAD; NADH; PA(i-22:0/i-18:0); Phosphate; TG(i-22:0/i-18:0/i-19:0); Water

References:
PMID 18238778, PMID 21873652, PMID 16214399, PMID 8944226, PMID 24549054, PMID 7772607, PMID 14702039, PMID 17974005